Oxidative phosphorylation - Wolbachia endosymbiont of Wiebesia pumilae
KEGG pathway wew00190
Organism: Wolbachia endosymbiont of Wiebesia pumilae (Prokaryotes > Bacteria > Alphaproteobacteria > Wolbachia)
Derived from the reference map by orthology, which does not show that the pathway is active here.
Only part of this genome's gene assignments is listed here.
Class: Metabolism > Energy metabolism

[Reactions]
- Succinate + Quinone => Fumarate + Hydroquinone. Quinone + Succinate <=> Hydroquinone + Fumarate (R02164, EC 1.3.5.1). Catalysed by succinate dehydrogenase flavoprotein subunit: HUB92_00820; succinate dehydrogenase iron-sulfur subunit: HUB92_05795; succinate dehydrogenase cytochrome b subunit: sdhC (HUB92_03310); succinate dehydrogenase membrane anchor subunit: sdhD (HUB92_03305).
- Ubiquinone + NADH + H+ => Ubiquinol + NAD+. Ubiquinone + NADH + H+ + 4 H+ <=> Ubiquinol + NAD+ + 4 H+ (R11945, EC 7.1.1.2). Catalysed by NADH-quinone oxidoreductase subunit A: HUB92_04555; NADH-quinone oxidoreductase subunit B: HUB92_04550; NADH-quinone oxidoreductase subunit C: HUB92_04545; NADH-quinone oxidoreductase subunit D: HUB92_06475; NADH-quinone oxidoreductase subunit E: nuoE (HUB92_05755); NADH-quinone oxidoreductase subunit F: nuoF (HUB92_03795); NADH-quinone oxidoreductase subunit G: HUB92_02585; NADH-quinone oxidoreductase subunit H: nuoH (HUB92_02600); NADH-quinone oxidoreductase subunit I: nuoI (HUB92_03815); NADH-quinone oxidoreductase subunit J: HUB92_03720; NADH-quinone oxidoreductase subunit K: nuoK (HUB92_03725); NADH-quinone oxidoreductase subunit L: nuoL (HUB92_03730); NADH-quinone oxidoreductase subunit M: HUB92_03735; NADH-quinone oxidoreductase subunit N: HUB92_03740.

[Other genes on the map]
- petA (HUB92_03440): ubiquinol-cytochrome c reductase iron-sulfur subunit [K00411; EC 7.1.1.8]
- HUB92_05730: cytochrome ubiquinol oxidase subunit I [K00425; EC 7.1.1.7]
- cydB (HUB92_05725): cytochrome d ubiquinol oxidase subunit II [K00426; EC 7.1.1.7]
- ppa (HUB92_03110): inorganic diphosphatase [K01507; EC 3.6.1.1]
- HUB92_00790: hypothetical protein [K02109]
- HUB92_00780: F0F1 ATP synthase subunit C [K02110]
- HUB92_01710: F0F1 ATP synthase subunit alpha [K02111; EC 7.1.2.2, 7.2.2.1]
- atpD (HUB92_06225): F0F1 ATP synthase subunit beta [K02112; EC 7.1.2.2, 7.2.2.1]
- atpH (HUB92_01715): F-type H+-transporting ATPase subunit delta [K02113]
- HUB92_03255: F0F1 ATP synthase subunit gamma [K02115]
- HUB92_01220: protoheme IX farnesyltransferase [K02257; EC 2.5.1.141]
- HUB92_00800: COX15/CtaA family protein [K02259; EC 1.17.99.9]
- ctaD (HUB92_01225): cytochrome c oxidase subunit I [K02274; EC 7.1.1.9]
- coxB (HUB92_01230): cytochrome c oxidase subunit II [K02275; EC 7.1.1.9]
- HUB92_02055: cytochrome c oxidase subunit 3 [K02276; EC 7.1.1.9]
- HUB92_02730: cytochrome c oxidase subunit 3 [K02276; EC 7.1.1.9]
- HUB92_05400: cytochrome c family protein [K08738]

[Modules complete in this genome]
- NADH:quinone oxidoreductase, prokaryotes (M00144)
- Succinate dehydrogenase, prokaryotes (M00149)
- Cytochrome bc1 complex respiratory unit (M00151)
- Cytochrome c oxidase, prokaryotes (M00155)
- F-type ATPase, prokaryotes and chloroplasts (M00157)
